GCA_010120595.1 (dienerlab/2026_strain_course): L-tyrosine degradation V (Stickland reaction)
Organism: an organism or community that the file does not name
12 reactions and 2 genes.

1. methionine aminotransferase (rxn11208_c0), EC 2.6.1.1, 2.6.1.57, 2.6.1.5, 2.6.1.27
   L-Tyrosine + 4-methylthio 2-oxobutyrate <-> L-Methionine + p-hydroxyphenylpyruvate  (cytosol)
   Genes: CP038020_1_1385 or CP038020_1_433

2. 2-keto-4-methylthiobutyrate transamination (rxn05108_c0), EC 2.6.1.1, 2.6.1.57, 2.6.1.27
   L-Glutamate + 4-methylthio 2-oxobutyrate <-> L-Methionine + 2-Oxoglutarate  (cytosol)
   Genes: CP038020_1_1385 or CP038020_1_433

3. L-Aspartate:2-oxoglutarate aminotransferase (rxn00260_c0), EC 2.6.1.1, 2.6.1.57, 2.6.1.27
   2-Oxoglutarate + L-Aspartate <-> L-Glutamate + Oxaloacetate  (cytosol)
   Genes: CP038020_1_1385 or CP038020_1_433

4. L-Tryptophan:2-oxoglutarate aminotransferase (rxn00483_c0), EC 2.6.1.1, 2.6.1.57, 2.6.1.27
   2-Oxoglutarate + L-Tryptophan <-> L-Glutamate + Indolepyruvate  (cytosol)
   Genes: CP038020_1_1385 or CP038020_1_433

5. L-Phenylalanine:2-oxoglutarate aminotransferase (rxn00493_c0), EC 2.6.1.1, 2.6.1.57, 2.6.1.27
   2-Oxoglutarate + L-Phenylalanine <-> L-Glutamate + Phenylpyruvate  (cytosol)
   Genes: CP038020_1_1385 or CP038020_1_433

6. L-Tyrosine:2-oxoglutarate aminotransferase (rxn00527_c0), EC 2.6.1.1, 2.6.1.57, 2.6.1.27
   2-Oxoglutarate + L-Tyrosine <-> L-Glutamate + p-hydroxyphenylpyruvate  (cytosol)
   Genes: CP038020_1_1385 or CP038020_1_433

7. L-Cysteine:2-oxoglutarate aminotransferase (rxn00647_c0), EC 2.6.1.1, 2.6.1.57, 2.6.1.27
   2-Oxoglutarate + L-Cysteine <-> L-Glutamate + Mercaptopyruvate  (cytosol)
   Genes: CP038020_1_1385 or CP038020_1_433

8. L-Cysteate:2-oxoglutarate aminotransferase (rxn01757_c0), EC 2.6.1.1, 2.6.1.57, 2.6.1.27
   2-Oxoglutarate + L-Cysteate <-> L-Glutamate + 3-Sulfopyruvate  (cytosol)
   Genes: CP038020_1_1385 or CP038020_1_433

9. 3-Sulfino-L-alanine:2-oxoglutarate aminotransferase (rxn01906_c0), EC 2.6.1.1, 2.6.1.57, 2.6.1.27
   2-Oxoglutarate + 3-Sulfinoalanine <-> L-Glutamate + 3-Sulfinopyruvate  (cytosol)
   Genes: CP038020_1_1385 or CP038020_1_433

10. 5-Hydroxy-L-tryptophan:2-oxoglutarate aminotransferase (rxn01947_c0), EC 2.6.1.1, 2.6.1.57, 2.6.1.27
   2-Oxoglutarate + 5-Hydroxy-L-tryptophan <-> L-Glutamate + 5-Hydroxyindolepyruvate  (cytosol)
   Genes: CP038020_1_1385 or CP038020_1_433

11. L-erythro-4-Hydroxyglutamate:2-oxoglutarate aminotransferase (rxn15507_c0), EC 2.6.1.1, 2.6.1.57, 2.6.1.27
   2-Oxoglutarate + (2S,4R)-2-amino-4-hydroxypentanedioate <-> L-Glutamate + (2R)-2-hydroxy-4-oxopentanedioate  (cytosol)
   Genes: CP038020_1_1385 or CP038020_1_433

12. L-arogenate:2-oxoglutarate aminotransferase (rxn01270_c0), EC 2.6.1.1, 2.6.1.57, 2.6.1.27
   Oxaloacetate + Pretyrosine <-> L-Aspartate + Prephenate  (cytosol)
   Genes: CP038020_1_1385 or CP038020_1_433

Genes: CP038020_1_1385, CP038020_1_433